filtered-Reactions.tbl (DriesClose/Validation-PaRMMoSaHN): UDP-N-acetyl-D-galactosamine biosynthesis II
Organism: an organism or community that the file does not name
7 reactions and 4 genes.

- H2O + D-Glucosamine phosphate => NH3 + D-fructose-6-phosphate in the cytosol. D-glucosamine-6-phosphate aminohydrolase (ketol isomerizing) (EC 3.5.99.6, 5.3.1.10), encoded by NOEMGP_07645 or NOEMGP_12665. KEGG R00765; MetaNetX MNXR99905.
- D-glucose-6-phosphate <=> D-fructose-6-phosphate in the cytosol. D-glucose-6-phosphate aldose-ketose-isomerase (EC 5.3.1.9), encoded by NOEMGP_13320. KEGG R00771; MetaNetX MNXR106678.
- beta-D-Glucose 6-phosphate <=> D-fructose-6-phosphate in the cytosol. beta-D-Glucose 6-phosphate ketol-isomerase (EC 5.3.1.9), encoded by NOEMGP_13320.
- N-Acetyl-D-glucosamine 6-phosphate <=> N-Acetyl-D-glucosamine1-phosphate in the cytosol. N-Acetyl-D-glucosamine 1-phosphate 1,6-phosphomutase (EC 5.4.2.3, 2.7.5.2), encoded by NOEMGP_10765.
- D-glucose-6-phosphate <=> beta-D-Glucose 6-phosphate in the cytosol. alpha-D-Glucose 6-phosphate ketol-isomerase (EC 5.3.1.9), encoded by NOEMGP_13320.
- H2O + D-Glucosamine phosphate => NH3 + 6-O-phosphonato-beta-D-fructofuranose in the cytosol. D-glucosamine-6-phosphate aminohydrolase (ketol isomerizing) (EC 3.5.99.6, 5.3.1.10), encoded by NOEMGP_07645 or NOEMGP_12665.
- 6-O-phosphonato-alpha-D-glucopyranose <=> 6-O-phosphonato-beta-D-fructofuranose in the cytosol. alpha-D-Glucose 6-phosphate ketol-isomerase (EC 5.3.1.9), encoded by NOEMGP_13320.

Genes: NOEMGP_07645, NOEMGP_12665, NOEMGP_13320, NOEMGP_10765